Glycerophospholipid metabolism in Limosilactobacillus reuteri
Subsystem of Lactobacillus reuteri strain 111v (Tjmoutinho/Lactobacillus), a genome-scale metabolic model of Limosilactobacillus reuteri. It holds 9 reactions and 6 genes.
The model file names no subsystems; reactions are grouped by the subsystem or pathway that their identifiers have in BiGG, VMH, KEGG or MetaCyc, so a group may be only a fragment of its pathway.

1. sn-Glycero-3-phosphocholine glycerophosphohydrolase, EC 3.1.4.2, 3.1.4.46
   H2O + Glycerophosphocholine => H+ + Glycerol-3-phosphate + Choline  (cytosol)
   Genes: 1598_._329_._peg_._920

2. sn-Glycerol-3-phosphate:NADP+ 2-oxidoreductase, EC 1.1.1.94
   NADP + Glycerol-3-phosphate <=> NADPH + H+ + Glycerone-phosphate  (cytosol)
   Genes: 1598_._329_._peg_._315 or 1598_._329_._peg_._315

3. sn-Glycerol-3-phosphate:NAD+ 2-oxidoreductase, EC 1.1.1.8, 1.1.1.94
   NAD + Glycerol-3-phosphate <=> NADH + H+ + Glycerone-phosphate  (cytosol)
   Genes: 1598_._329_._peg_._315 or 1598_._329_._peg_._315

4. Acyl-CoA:glycerone-phosphate O-acyltransferase, EC 2.3.1.42
   Glycerone-phosphate + Acyl-CoA <=> CoA + Acylglycerone phosphate  (cytosol)
   Genes: 1598_._329_._peg_._2133

5. sn-Glycero-3-phosphoethanolamine glycerophosphohydrolase, EC 3.1.4.2, 3.1.4.46
   H2O + Glycerophosphoethanolamine <=> H+ + Glycerol-3-phosphate + Aminoethanol  (cytosol)
   Genes: 1598_._329_._peg_._920

6. CTP:sn-glycerol-3-phosphate cytidylyltransferase, EC 2.7.7.39
   CTP + Glycerol-3-phosphate => PPi + CDPglycerol  (cytosol)

7. ethanolamine ammonia-lyase (acetaldehyde-forming), EC 4.3.1.7
   Aminoethanol <=> NH3 + Acetaldehyde  (cytosol)
   Genes: 1598_._329_._peg_._152

8. ATP:choline phosphotransferase, EC 2.7.1.32
   ATP + Choline <=> ADP + H+ + Phosphocholine  (cytosol)
   Genes: 1598_._329_._peg_._1616

9. CTP:ethanolamine-phosphate cytidylyltransferase, EC 2.7.7.14
   CTP + Phosphoethanolamine <=> PPi + CDPethanolamine  (cytosol)
   Genes: 1598_._329_._peg_._1034

Genes: 1598_._329_._peg_._152, 1598_._329_._peg_._315, 1598_._329_._peg_._920, 1598_._329_._peg_._1034, 1598_._329_._peg_._1616, 1598_._329_._peg_._2133